L-tryptophan biosynthesis in an organism or community that the file does not name
Subsystem of GCA_900537995.1 (dienerlab/2026_strain_course), a genome-scale metabolic model of an organism or community that the file does not name. It holds 6 reactions and 7 genes.

reaction | equation | compartment | EC | gene rule | PMID
chorismate pyruvate-lyase (amino-accepting; anthranilate-forming) | NH3 + Chorismate => H2O + H+ + Pyruvate + Anthranilate | cytosol | 4.1.3.27 | LR027880_1_1541 and LR027880_1_1542 | -
N-(5-Phospho-D-ribosyl)anthranilate:pyrophosphate phosphoribosyl-transferase | PRPP + Anthranilate => PPi + H+ + N-5-phosphoribosyl-anthranilate | cytosol | 2.4.2.18 | LR027880_1_1547 | -
N-(5-Phospho-beta-D-ribosyl)anthranilate ketol-isomerase | N-5-phosphoribosyl-anthranilate <=> 1-(2-carboxyphenylamino)-1-deoxyribulose 5-phosphate | cytosol | 5.3.1.24 | - | -
1-(2-Carboxyphenylamino)-1-deoxy-D-ribulose-5-phosphate carboxy-lyase(cyclizing) | H+ + 1-(2-carboxyphenylamino)-1-deoxyribulose 5-phosphate => H2O + CO2 + Indoleglycerol phosphate | cytosol | 4.1.1.48 | LR027880_1_1543 | -
L-serine hydro-lyase [adding 1-C-(indol-3-yl)glycerol 3-phosphate; L-tryptophan and glyceraldehyde-3-phosphate-forming] | L-Serine + Indoleglycerol phosphate => H2O + L-Tryptophan + Glyceraldehyde3-phosphate | cytosol | 4.2.1.20 | (LR027880_1_1545 or LR027880_1_2377) and LR027880_1_1546 | -
Chorismate pyruvate-lyase (amino-accepting) | L-Glutamine + Chorismate => H+ + Pyruvate + L-Glutamate + Anthranilate | cytosol | 4.1.3.27 | LR027880_1_1541 and LR027880_1_1542 | -

Genes: LR027880_1_1541, LR027880_1_1542, LR027880_1_1547, LR027880_1_1545, LR027880_1_2377, LR027880_1_1546, LR027880_1_1543